Microbial metabolism in diverse environments - Salinicoccus sp. HZC-1
KEGG pathway sahz01120
Organism: Salinicoccus sp. HZC-1 (Prokaryotes > Bacteria > Bacilli > Salinicoccus)
Derived from the reference map by orthology, which does not show that the pathway is active here.
Only part of this genome's gene assignments is listed here.
Class: Pathway map

Pentose phosphate pathway, oxidative phase, glucose-6P => ribulose-5P (module M00006, complete in this genome)
(1) beta-D-Glucose 6-phosphate <=> D-Glucono-1,5-lactone 6-phosphate. beta-D-Glucose 6-phosphate + NADP+ <=> D-Glucono-1,5-lactone 6-phosphate + NADPH + H+ (R02736, EC 1.1.1.363, 1.1.1.49). Catalysed by glucose-6-phosphate 1-dehydrogenase: zwf (ACKRAT_06925), zwf (ACKRAT_10975). Alternatively: beta-D-Glucose 6-phosphate + NAD+ <=> D-Glucono-1,5-lactone 6-phosphate + NADH + H+ (R10907, EC 1.1.1.363). Catalysed by glucose-6-phosphate 1-dehydrogenase: zwf.
(2) D-Glucono-1,5-lactone 6-phosphate <=> 6-Phospho-D-gluconate. D-Glucono-1,5-lactone 6-phosphate + H2O <=> 6-Phospho-D-gluconate (R02035, EC 3.1.1.31). Catalysed by 6-phosphogluconolactonase: ACKRAT_10500.
(3) 6-Phospho-D-gluconate <=> D-Ribulose 5-phosphate. 6-Phospho-D-gluconate + NADP+ <=> D-Ribulose 5-phosphate + CO2 + NADPH + H+ (R01528, EC 1.1.1.44). Catalysed by 6-phosphogluconate dehydrogenase: gndA (ACKRAT_06915), gnd (ACKRAT_10980). Alternatively: 6-Phospho-D-gluconate + NAD+ <=> D-Ribulose 5-phosphate + CO2 + NADH + H+ (R10221, EC 1.1.1.343). Catalysed by 6-phosphogluconate dehydrogenase: gndA, gnd.

Formaldehyde assimilation, ribulose monophosphate pathway (module M00345, complete in this genome)
(1) D-Ribulose 5-phosphate + Formaldehyde <=> D-arabino-Hex-3-ulose 6-phosphate (R05338, EC 4.1.2.43). Catalysed by 3-hexulose-6-phosphate synthase: hxlA (ACKRAT_06165), hxlA (ACKRAT_10965), hxlA (ACKRAT_11715).
(2) D-arabino-Hex-3-ulose 6-phosphate <=> D-Fructose 6-phosphate (R05339, EC 5.3.1.27). Catalysed by 6-phospho-3-hexuloisomerase: hxlB (ACKRAT_06160), hxlB (ACKRAT_10960), hxlB (ACKRAT_11740).
(3) D-Fructose 6-phosphate <=> D-Fructose 1,6-bisphosphate. ATP + D-Fructose 6-phosphate <=> ADP + D-Fructose 1,6-bisphosphate (R00756, EC 2.7.1.11). Catalysed by 6-phosphofructokinase 1: pfkA (ACKRAT_07950).
(4) D-Fructose 1,6-bisphosphate <=> D-Glyceraldehyde 3-phosphate. D-Fructose 1,6-bisphosphate <=> Glycerone phosphate + D-Glyceraldehyde 3-phosphate (R01068, EC 4.1.2.13). Catalysed by fructose-bisphosphate aldolase, class I: ACKRAT_11755.

Pentose phosphate pathway, non-oxidative phase, fructose-6P => ribose-5P (module M00007, complete in this genome)
(1) D-Fructose 6-phosphate + D-Glyceraldehyde 3-phosphate <=> D-Erythrose 4-phosphate + D-Xylulose 5-phosphate (R01067, EC 2.2.1.1). Catalysed by transketolase: tkt (ACKRAT_05710).
(2) D-Erythrose 4-phosphate + D-Fructose 6-phosphate <=> Sedoheptulose 7-phosphate + D-Glyceraldehyde 3-phosphate. Sedoheptulose 7-phosphate + D-Glyceraldehyde 3-phosphate <=> D-Erythrose 4-phosphate + D-Fructose 6-phosphate (R08575, EC 2.2.1.2). Catalysed by transaldolase: fsa (ACKRAT_12190).
(3) Sedoheptulose 7-phosphate + D-Glyceraldehyde 3-phosphate <=> D-Ribose 5-phosphate + D-Xylulose 5-phosphate (R01641, EC 2.2.1.1). Catalysed by transketolase: tkt.
(4) D-Xylulose 5-phosphate <=> D-Ribulose 5-phosphate. Reaction R01529.
(5) D-Ribulose 5-phosphate <=> D-Ribose 5-phosphate. D-Ribose 5-phosphate <=> D-Ribulose 5-phosphate (R01056, EC 5.3.1.6). Catalysed by ribose 5-phosphate isomerase A: rpiA (ACKRAT_11720); ribose 5-phosphate isomerase B: rpiB (ACKRAT_12150).

Assimilatory sulfate reduction, sulfate => H2S (module M00176, complete in this genome)
(1) Sulfate <=> Adenylyl sulfate. ATP + Sulfate <=> Diphosphate + Adenylyl sulfate (R00529, EC 2.7.7.4). Catalysed by sulfate adenylyltransferase: sat (ACKRAT_00090).
(2) Adenylyl sulfate <=> 3'-Phosphoadenylyl sulfate. ATP + Adenylyl sulfate <=> ADP + 3'-Phosphoadenylyl sulfate (R00509, EC 2.7.1.25). Catalysed by adenylylsulfate kinase: cysC (ACKRAT_00085).
(3) 3'-Phosphoadenylyl sulfate <=> Sulfite. Thioredoxin + 3'-Phosphoadenylyl sulfate <=> Thioredoxin disulfide + Sulfite + Adenosine 3',5'-bisphosphate (R02021, EC 1.8.4.8). Catalysed by phosphoadenosine phosphosulfate reductase: ACKRAT_00125.
(4) Sulfite <=> Hydrogen sulfide. Reaction R00858 or R00859.

Pentose phosphate pathway (Pentose phosphate cycle) (module M00004, partly present)
(1) beta-D-Glucose 6-phosphate <=> D-Glucono-1,5-lactone 6-phosphate. Reaction R02736 (zwf), as in step 1 of module M00006. Alternatively: Reaction R10907 (zwf), as in step 1 of module M00006.
(2) D-Glucono-1,5-lactone 6-phosphate <=> 6-Phospho-D-gluconate. Reaction R02035 (ACKRAT_10500), as in step 2 of module M00006.
(3) 6-Phospho-D-gluconate <=> D-Ribulose 5-phosphate. Reaction R01528 (gndA, gnd), as in step 3 of module M00006. Alternatively: Reaction R10221 (gndA, gnd), as in step 3 of module M00006.
(4) D-Ribulose 5-phosphate <=> D-Xylulose 5-phosphate. Reaction R01529.
(5) From the product of step 3: D-Ribulose 5-phosphate <=> D-Ribose 5-phosphate. Reaction R01056 (rpiA, rpiB), as in step 5 of module M00007.
(6) D-Ribose 5-phosphate + D-Xylulose 5-phosphate <=> Sedoheptulose 7-phosphate + D-Glyceraldehyde 3-phosphate. Reaction R01641 (tkt), as in step 3 of module M00007.
(7) Sedoheptulose 7-phosphate + D-Glyceraldehyde 3-phosphate <=> D-Erythrose 4-phosphate + D-Fructose 6-phosphate. Reaction R08575 (fsa), as in step 2 of module M00007.
(8) D-Erythrose 4-phosphate + D-Xylulose 5-phosphate <=> D-Fructose 6-phosphate + D-Glyceraldehyde 3-phosphate. Reaction R01067 (tkt), as in step 1 of module M00007.
(9) D-Fructose 6-phosphate <=> alpha-D-Glucose 6-phosphate. alpha-D-Glucose 6-phosphate <=> D-Fructose 6-phosphate (R13199, EC 5.3.1.9). Catalysed by glucose-6-phosphate isomerase: ACKRAT_02900.
(10) alpha-D-Glucose 6-phosphate <=> beta-D-Glucose 6-phosphate (R02739, EC 5.3.1.9). Catalysed by glucose-6-phosphate isomerase: ACKRAT_02900.

Reductive pentose phosphate cycle (Calvin cycle) (module M00165, partly present)
(1) CO2 + D-Ribulose 1,5-bisphosphate <=> 3-Phospho-D-glycerate. Reaction R00024.
(2) 3-Phospho-D-glycerate <=> 3-Phospho-D-glyceroyl phosphate. Reaction R01512.
(3) 3-Phospho-D-glyceroyl phosphate <=> D-Glyceraldehyde 3-phosphate. D-Glyceraldehyde 3-phosphate + Orthophosphate + NAD+ <=> 3-Phospho-D-glyceroyl phosphate + NADH + H+ (R01061, EC 1.2.1.12). Catalysed by glyceraldehyde 3-phosphate dehydrogenase (phosphorylating): gap (ACKRAT_02420).
(4) D-Glyceraldehyde 3-phosphate <=> Glycerone phosphate (R01015, EC 5.3.1.1). Catalysed by triosephosphate isomerase (TIM): tpiA (ACKRAT_02430).
(5) D-Glyceraldehyde 3-phosphate + Glycerone phosphate <=> D-Fructose 1,6-bisphosphate. Reaction R01068 (ACKRAT_11755), as in step 4 of module M00345.
(6) D-Fructose 1,6-bisphosphate <=> D-Fructose 6-phosphate. D-Fructose 1,6-bisphosphate + H2O <=> D-Fructose 6-phosphate + Orthophosphate (R00762, EC 3.1.3.11). Catalysed by fructose-1,6-bisphosphatase III: ACKRAT_00325.
(7) D-Fructose 6-phosphate + D-Glyceraldehyde 3-phosphate <=> D-Erythrose 4-phosphate + D-Xylulose 5-phosphate. Reaction R01067 (tkt), as in step 1 of module M00007.
(8) D-Erythrose 4-phosphate + Glycerone phosphate <=> Sedoheptulose 1,7-bisphosphate. Sedoheptulose 1,7-bisphosphate <=> Glycerone phosphate + D-Erythrose 4-phosphate (R01829, EC 4.1.2.13). Catalysed by fructose-bisphosphate aldolase, class I: ACKRAT_11755.
(9) From the product of step 7: D-Erythrose 4-phosphate + D-Fructose 6-phosphate <=> Sedoheptulose 7-phosphate + D-Glyceraldehyde 3-phosphate. Reaction R08575 (fsa), as in step 2 of module M00007.
(10) From the product of step 8: Sedoheptulose 1,7-bisphosphate <=> Sedoheptulose 7-phosphate. Reaction R01845.
(11) Sedoheptulose 7-phosphate + D-Glyceraldehyde 3-phosphate <=> D-Ribose 5-phosphate + D-Xylulose 5-phosphate. Reaction R01641 (tkt), as in step 3 of module M00007.
(12) D-Ribose 5-phosphate <=> D-Ribulose 5-phosphate. Reaction R01056 (rpiA, rpiB), as in step 5 of module M00007.
(13) From the product of step 11: D-Xylulose 5-phosphate <=> D-Ribulose 5-phosphate. Reaction R01529.
(14) D-Ribulose 5-phosphate <=> D-Ribulose 1,5-bisphosphate. Reaction R01523.

Further reactions
- Acetyl-CoA <=> Malonyl-CoA. ATP + Acetyl-CoA + HCO3- <=> ADP + Orthophosphate + Malonyl-CoA (R00742, EC 6.4.1.2). Catalysed by acetyl-CoA carboxylase, biotin carboxylase subunit: accC (ACKRAT_06810), accC (ACKRAT_10705); acetyl-CoA carboxylase carboxyl transferase subunit beta: accD (ACKRAT_07960).
- Succinate <=> Fumarate. Quinone + Succinate <=> Hydroquinone + Fumarate (R02164, EC 1.3.5.1). Catalysed by succinate dehydrogenase flavoprotein subunit: sdhA (ACKRAT_07785); succinate dehydrogenase iron-sulfur subunit: sdhB (ACKRAT_07780).
- Fumarate <=> (S)-Malate. (S)-Malate <=> Fumarate + H2O (R01082, EC 4.2.1.2). Catalysed by fumarate hydratase, class II: fumC (ACKRAT_09755).
- Catechol <=> 2-Hydroxymuconate semialdehyde. Catechol + Oxygen <=> 2-Hydroxymuconate semialdehyde (R00816, EC 1.13.11.2). Catalysed by catechol 2,3-dioxygenase: ACKRAT_09585.
- 4-Hydroxy-2-oxopentanoate <=> Pyruvate + Acetaldehyde. Acetaldehyde + Pyruvate <=> 4-Hydroxy-2-oxopentanoate (R00750, EC 4.1.3.39). Catalysed by 4-hydroxy 2-oxovalerate aldolase: dmpG (ACKRAT_12755).
- 4-Methylcatechol <=> 2-Hydroxy-5-methyl-cis,cis-muconic semialdehyde. 4-Methylcatechol + Oxygen <=> 2-Hydroxy-5-methyl-cis,cis-muconic semialdehyde (R05295, EC 1.13.11.2). Catalysed by catechol 2,3-dioxygenase: ACKRAT_09585.
- Oxaloacetate <=> (S)-Malate. (S)-Malate + NAD+ <=> Oxaloacetate + NADH + H+ (R00342, EC 1.1.1.37). Catalysed by malate dehydrogenase: mdh (ACKRAT_07915).
- Succinate <=> Succinyl-CoA. ATP + Succinate + CoA <=> ADP + Orthophosphate + Succinyl-CoA (R00405, EC 6.2.1.5). Catalysed by succinyl-CoA synthetase alpha subunit: sucD (ACKRAT_05360); succinyl-CoA synthetase beta subunit: sucC (ACKRAT_05355).
- 2-Oxoglutarate <=> Isocitrate. Isocitrate + NADP+ <=> 2-Oxoglutarate + CO2 + NADPH + H+ (R00267, EC 1.1.1.42). Catalysed by isocitrate dehydrogenase: icd (ACKRAT_07920).
- Isocitrate <=> Oxalosuccinate. Isocitrate + NADP+ <=> Oxalosuccinate + NADPH + H+ (R01899, EC 1.1.1.42). Catalysed by isocitrate dehydrogenase: icd.
- Oxalosuccinate <=> 2-Oxoglutarate. Oxalosuccinate <=> 2-Oxoglutarate + CO2 (R00268, EC 1.1.1.42). Catalysed by isocitrate dehydrogenase: icd.
- 2-Oxoglutarate <=> L-Glutamate. L-Glutamate + NADP+ + H2O <=> 2-Oxoglutarate + Ammonia + NADPH + H+ (R00248, EC 1.4.1.13). Catalysed by glutamate synthase (NADPH) large chain: gltB (ACKRAT_12655).
- (S)-2-Hydroxyglutarate <=> 2-Oxoglutarate. (S)-2-Hydroxyglutarate + Quinone <=> 2-Oxoglutarate + Hydroquinone (R12217, EC 1.1.5.13). Catalysed by (S)-2-hydroxyglutarate dehydrogenase: lhgO (ACKRAT_14380).
- Glycine <=> L-Serine. 5,10-Methylenetetrahydrofolate + Glycine + H2O <=> Tetrahydrofolate + L-Serine (R00945, EC 2.1.2.1). Catalysed by glycine hydroxymethyltransferase: glyA (ACKRAT_12140).
- D-Glycerate <=> 2-Phospho-D-glycerate. D-Glycerate + ATP <=> 2-Phospho-D-glycerate + ADP (R08572, EC 2.7.1.165). Catalysed by glycerate 2-kinase: ACKRAT_12295, ACKRAT_13470.
- 2-Phospho-D-glycerate <=> Phosphoenolpyruvate. 2-Phospho-D-glycerate <=> Phosphoenolpyruvate + H2O (R00658, EC 4.2.1.11). Catalysed by enolase 1/2/3: eno (ACKRAT_02440).
- Acetyl phosphate <=> Acetyl-CoA. Acetyl-CoA + Orthophosphate <=> CoA + Acetyl phosphate (R00230, EC 2.3.1.8). Catalysed by phosphate acetyltransferase: pta (ACKRAT_13575).
- Acetate <=> Acetyl-CoA. ATP + Acetate + CoA <=> AMP + Diphosphate + Acetyl-CoA (R00235, EC 6.2.1.1). Catalysed by acetyl-CoA synthetase: acsA (ACKRAT_08275), acsA (ACKRAT_10200).
- (2R)-3-Sulfolactate <=> 3-Sulfopyruvate. (2R)-3-Sulfolactate + NAD+ <=> 3-Sulfopyruvate + NADH + H+ (R07136, EC 1.1.1.37). Catalysed by malate dehydrogenase: mdh.
- D-Galactonate <=> 2-Dehydro-3-deoxy-D-galactonate. D-Galactonate <=> 2-Dehydro-3-deoxy-D-galactonate + H2O (R03033, EC 4.2.1.6). Catalysed by galactonate dehydratase: dgoD (ACKRAT_13345).
- Oxaloacetate <=> Phosphoenolpyruvate. ATP + Oxaloacetate <=> ADP + Phosphoenolpyruvate + CO2 (R00341, EC 4.1.1.49). Catalysed by phosphoenolpyruvate carboxykinase (ATP): pckA (ACKRAT_08510).
- Nitrite <=> Nitrate. Nitrite + Acceptor + H2O <=> Nitrate + Reduced acceptor (R00798, EC 1.7.99.-). Catalysed by nitrate reductase / nitrite oxidoreductase, beta subunit: narH (ACKRAT_01225), narH (ACKRAT_08320); nitrate reductase gamma subunit: narI (ACKRAT_01235), narI (ACKRAT_08310).
- Nitrate <=> Nitrite. Nitrate + Hydroquinone <=> Nitrite + Quinone + H2O (R09497, EC 1.7.5.1). Catalysed by nitrate reductase / nitrite oxidoreductase, beta subunit: narH; nitrate reductase gamma subunit: narI.
- Pyruvate <=> Acetyl-CoA. Pyruvate + CoA + NAD+ <=> Acetyl-CoA + CO2 + NADH + H+ (R00209, EC 1.2.1.104). Catalysed by pyruvate dehydrogenase E1 component subunit alpha: pdhA (ACKRAT_04725); dihydrolipoyl dehydrogenase: lpdA (ACKRAT_04740), lpdA (ACKRAT_06880); pyruvate dehydrogenase E2 component (dihydrolipoyllysine-residue acetyltransferase): ACKRAT_04735.
- L-Glutamate <=> L-Glutamine. 2 L-Glutamate + NADP+ <=> L-Glutamine + 2-Oxoglutarate + NADPH + H+ (R00114, EC 1.4.1.13). Catalysed by glutamate synthase (NADPH) large chain: gltB.
- L-Glutamate <=> 2-Oxoglutarate. L-Glutamate + NAD+ + H2O <=> 2-Oxoglutarate + Ammonia + NADH + H+ (R00243, EC 1.4.1.2). Catalysed by glutamate dehydrogenase: ACKRAT_02870.
- 2-Oxoglutarate <=> Succinyl-CoA. 2-Oxoglutarate + CoA + NAD+ <=> Succinyl-CoA + CO2 + NADH + H+ (R08549, EC 1.2.1.105). Catalysed by dihydrolipoyl dehydrogenase: lpdA; 2-oxoglutarate dehydrogenase E2 component (dihydrolipoamide succinyltransferase): odhB (ACKRAT_07370).
- L-Glutamyl-tRNA(Glu) <=> (S)-4-Amino-5-oxopentanoate. L-Glutamyl-tRNA(Glu) + NADPH + H+ <=> (S)-4-Amino-5-oxopentanoate + tRNA(Glu) + NADP+ (R04109, EC 1.2.1.70). Catalysed by glutamyl-tRNA reductase: hemA (ACKRAT_07690).
- 5-Aminolevulinate <=> Porphobilinogen. 2 5-Aminolevulinate <=> Porphobilinogen + 2 H2O (R00036, EC 4.2.1.24). Catalysed by porphobilinogen synthase: hemB (ACKRAT_07670).
- Porphobilinogen <=> Hydroxymethylbilane. 4 Porphobilinogen + H2O <=> Hydroxymethylbilane + 4 Ammonia (R00084, EC 2.5.1.61). Catalysed by hydroxymethylbilane synthase: hemC (ACKRAT_07680).
- Uroporphyrinogen III <=> Precorrin 2. 2 S-Adenosyl-L-methionine + Uroporphyrinogen III <=> 2 S-Adenosyl-L-homocysteine + Precorrin 2 (R03194, EC 2.1.1.107). Catalysed by uroporphyrin-III C-methyltransferase: cobA (ACKRAT_00110).
- D-Lysine <=> 6-Amino-2-oxohexanoate. D-Lysine + 2-Oxo acid <=> 6-Amino-2-oxohexanoate + D-Amino acid (R02851, EC 2.6.1.21). Catalysed by D-alanine transaminase: dat (ACKRAT_08390).
- L-Serine <=> O-Acetyl-L-serine. L-Serine + Acetyl-CoA <=> O-Acetyl-L-serine + CoA (R00586, EC 2.3.1.30). Catalysed by serine O-acetyltransferase: cysE (ACKRAT_13785).
- Hydrogen sulfide + O-Acetyl-L-serine <=> Acetate + L-Cysteine. O-Acetyl-L-serine + Hydrogen sulfide <=> L-Cysteine + Acetate (R00897, EC 2.5.1.47). Catalysed by cysteine synthase: cysK (ACKRAT_10345), cysK (ACKRAT_14020).
- L-Serine <=> 5,10-Methylenetetrahydromethanopterin. L-Serine + 5,6,7,8-Tetrahydromethanopterin <=> 5,10-Methylenetetrahydromethanopterin + Glycine + H2O (R09099, EC 2.1.2.1). Catalysed by glycine hydroxymethyltransferase: glyA.
- 2-Phospho-D-glycerate <=> 3-Phospho-D-glycerate (R01518, EC 5.4.2.12). Catalysed by 2,3-bisphosphoglycerate-independent phosphoglycerate mutase: gpmI (ACKRAT_02435).
- alpha-D-Glucose 6-phosphate <=> beta-D-Fructose 6-phosphate (R02740, EC 5.3.1.9). Catalysed by glucose-6-phosphate isomerase: ACKRAT_02900.
- Formate <=> CO2. Formate + NAD+ <=> H+ + CO2 + NADH (R00519, EC 1.17.1.9). Catalysed by formate dehydrogenase major subunit: fdhF (ACKRAT_00310).
- 2,3-Dihydroxytoluene <=> 2-Hydroxy-6-keto-2,4-heptadienoate. 2,3-Dihydroxytoluene + Oxygen <=> 2-Hydroxy-6-keto-2,4-heptadienoate (R04089, EC 1.13.11.2). Catalysed by catechol 2,3-dioxygenase: ACKRAT_09585.
- Formaldehyde <=> Formate. Formaldehyde + NAD+ + H2O <=> Formate + NADH + H+ (R00604, EC 1.2.1.46). Catalysed by glutathione-independent formaldehyde dehydrogenase: fdhA (ACKRAT_01795).
- D-Gluconic acid <=> 6-Phospho-D-gluconate. ATP + D-Gluconic acid <=> ADP + 6-Phospho-D-gluconate (R01737, EC 2.7.1.12). Catalysed by gluconokinase: gntK (ACKRAT_13335).
- Ammonia <=> L-Glutamine. ATP + L-Glutamate + Ammonia <=> ADP + Orthophosphate + L-Glutamine (R00253, EC 6.3.1.2). Catalysed by glutamine synthetase: glnA (ACKRAT_00840), glnA (ACKRAT_12935), glnA (ACKRAT_12975).
- D-Glucose 1-phosphate <=> UDP-glucose. UTP + D-Glucose 1-phosphate <=> Diphosphate + UDP-glucose (R00289, EC 2.7.7.9). Catalysed by UTP--glucose-1-phosphate uridylyltransferase: galU (ACKRAT_03230).
- D-Fructose 1-phosphate <=> Glycerone phosphate. D-Fructose 1-phosphate <=> Glycerone phosphate + D-Glyceraldehyde (R02568, EC 4.1.2.13). Catalysed by fructose-bisphosphate aldolase, class I: ACKRAT_11755.
- L-Homoserine <=> O-Phospho-L-homoserine. ATP + L-Homoserine <=> ADP + O-Phospho-L-homoserine (R01771, EC 2.7.1.39). Catalysed by homoserine kinase: thrB (ACKRAT_06210).
- O-Phospho-L-homoserine <=> L-Threonine. O-Phospho-L-homoserine + H2O <=> L-Threonine + Orthophosphate (R01466, EC 4.2.3.1). Catalysed by threonine synthase: thrC (ACKRAT_06205).
- L-Homoserine <=> L-Aspartate 4-semialdehyde. L-Homoserine + NAD+ <=> L-Aspartate 4-semialdehyde + NADH + H+ (R01773, EC 1.1.1.3). Catalysed by homoserine dehydrogenase: ACKRAT_06200.
- L-Homoserine <=> L-Aspartate 4-semialdehyde. L-Homoserine + NADP+ <=> L-Aspartate 4-semialdehyde + NADPH + H+ (R01775, EC 1.1.1.3). Catalysed by homoserine dehydrogenase: ACKRAT_06200.
- L-Homoserine <=> O-Succinyl-L-homoserine. Succinyl-CoA + L-Homoserine <=> CoA + O-Succinyl-L-homoserine (R01777, EC 2.3.1.46). Catalysed by homoserine O-succinyltransferase/O-acetyltransferase: metA (ACKRAT_00720).
- meso-2,6-Diaminoheptanedioate <=> L-Lysine. meso-2,6-Diaminoheptanedioate <=> L-Lysine + CO2 (R00451, EC 4.1.1.20). Catalysed by diaminopimelate decarboxylase: lysA (ACKRAT_07420).
- D-Allose 6-phosphate <=> D-Allulose 6-phosphate (R09030, EC 5.3.1.6). Catalysed by ribose 5-phosphate isomerase B: rpiB.
- 2,3,4,5-Tetrahydrodipicolinate <=> (2S,4S)-4-Hydroxy-2,3,4,5-tetrahydrodipicolinate. 2,3,4,5-Tetrahydrodipicolinate + NAD+ + H2O <=> (2S,4S)-4-Hydroxy-2,3,4,5-tetrahydrodipicolinate + NADH + H+ (R04198, EC 1.17.1.8). Catalysed by 4-hydroxy-tetrahydrodipicolinate reductase: dapB (ACKRAT_07440).
- 2,3,4,5-Tetrahydrodipicolinate <=> (2S,4S)-4-Hydroxy-2,3,4,5-tetrahydrodipicolinate. 2,3,4,5-Tetrahydrodipicolinate + NADP+ + H2O <=> (2S,4S)-4-Hydroxy-2,3,4,5-tetrahydrodipicolinate + NADPH + H+ (R04199, EC 1.17.1.8). Catalysed by 4-hydroxy-tetrahydrodipicolinate reductase: dapB.
- 3-Sulfocatechol <=> 2-Hydroxymuconate. 3-Sulfocatechol + Oxygen + H2O <=> 2-Hydroxymuconate + Sulfite (R07795, EC 1.13.11.2). Catalysed by catechol 2,3-dioxygenase: ACKRAT_09585.
- Chloroacetic acid <=> Glycolate. Chloroacetic acid + H2O <=> Glycolate + Hydrochloric acid (R05287, EC 3.8.1.2). Catalysed by 2-haloacid dehalogenase: ACKRAT_13005.
- 3-Vinylcatechol <=> 2-Hydroxy-6-oxoocta-2,4,7-trienoate. 3-Vinylcatechol + Oxygen <=> 2-Hydroxy-6-oxoocta-2,4,7-trienoate (R05404, EC 1.13.11.2). Catalysed by catechol 2,3-dioxygenase: ACKRAT_09585.
- 4-Chlorocatechol <=> 5-Chloro-2-hydroxymuconic semialdehyde. 4-Chlorocatechol + Oxygen <=> 5-Chloro-2-hydroxymuconic semialdehyde (R05406, EC 1.13.11.2). Catalysed by catechol 2,3-dioxygenase: ACKRAT_09585.

Other genes on the map
- prpB (ACKRAT_12550): methylisocitrate lyase [K03417; EC 4.1.3.30]

Modules complete in this genome
- Formaldehyde assimilation, ribulose monophosphate pathway (M00345)
- Pentose phosphate pathway, oxidative phase, glucose-6P => ribulose-5P (M00006)
- Pentose phosphate pathway, non-oxidative phase, fructose-6P => ribose-5P (M00007)
- Assimilatory sulfate reduction, sulfate => H2S (M00176)
- Phosphate acetyltransferase-acetate kinase pathway, acetyl-CoA => acetate (M00579)
- Pentose phosphate pathway, archaea, fructose-6P => ribose-5P (M00580)
- Methylcitrate cycle (M00982)
